One subsystem of Burkholderia.gladioli_8_model (LanCong07/maize), a genome-scale metabolic model of Burkholderia gladioli: 5 reactions and 1 gene.
The model file names no subsystems; reactions are grouped by the subsystem or pathway that their identifiers have in BiGG, VMH, KEGG or MetaCyc, so a group may be only a fragment of its pathway.

1. Creatinase
   Creatine cytosol + H2O -> Sarcosine + Urea  (cytosol)

2. Sarcosine oxidase  tetrahydrofolate dependent
   O2 + Sarcosine + 5,6,7,8-Tetrahydrofolate -> Glycine + Hydrogen peroxide + 5,10-Methylenetetrahydrofolate  (cytosol)
   Genes: bin1_SPAdes_re_assembly_contigs_fa_127

3. Creatinine iminohydrolase
   Creatinine + H2O + H+ -> N Methylhydantoin + Ammonium  (cytosol)

4. N methylhydantoinase  ATP hydrolysing
   ATP + 2 H2O + N Methylhydantoin -> N Carbamoylsarcosine + ADP + 2 H+ + Phosphate  (cytosol)

5. N carbamoylsarcosine amidohydrolase
   N Carbamoylsarcosine + H2O + 2 H+ -> CO2 + Ammonium + Sarcosine  (cytosol)

Subsystem: Alternate Carbon and Nitrogen source, Amines and Polyamines Metabolism